2702.167 (emmamglass/bacterialvaginosis_interactions): Glycerophospholipid metabolism
Organism: Gardnerella vaginalis
6 reactions and 5 genes.
The model file names no subsystems; reactions are grouped by the subsystem or pathway that their identifiers have in BiGG, VMH, KEGG or MetaCyc, so a group may be only a fragment of its pathway.
Gene identifiers with a prefix, such as gvh:HMPREF9231_1244, appear to be sequence matches in KEGG and can belong to other species.

reaction | equation | compartment | EC | gene rule | PMID
rxn37873_c: 1.1.1.8-RXN | NAD + Glycerol-3-phosphate <=> NADH + H+ + Glycerone-phosphate | cytosol | 1.1.1.8, 1.1.1.94 | gvh:HMPREF9231_1244 | -
rxn31786_c: Glycerol-3-Phosphate Dehydrogenase (Nad(P)+)-(Nadp) | NADP + Glycerol-3-phosphate <=> NADPH + H+ + Glycerone-phosphate | cytosol | 1.1.1.94 | gvh:HMPREF9231_1244 | -
rxn06043_c: CTP:phosphatidate cytidyltransferase | CTP + 1,2-diacyl-sn-glycerol 3-phosphate <=> PPi + CDP-diacylglycerol | cytosol | 2.7.7.41 | gvg:HMPREF0421_20811 | -
rxn06081_c: Cdp-Diacylglycerol:Phosphatidylglycerol 3-Phosphatidyltransferase | CDP-diacylglycerol + Phosphatidylglycerol <=> Cardiolipin + CMP + H+ | cytosol | 2.7.8.- | gvg:HMPREF0421_20814 | -
rxn06045_c: CDPdiacylglycerol:sn-glycerol-3-phosphate 3-phosphatidyltransferase | Glycerol-3-phosphate + CDP-diacylglycerol <=> Phosphatidylglycerophosphate + CMP + H+ | cytosol | 2.7.8.5 | gvh:HMPREF9231_0710 or gvg:HMPREF0421_20870 | -
rxn00621_c: CTP:sn-glycerol-3-phosphate cytidylyltransferase | CTP + Glycerol-3-phosphate <=> CDPglycerol + PPi | cytosol | 2.7.7.39 | - | -